A KEGG organism pathway
Organism: Halococcoides cellulosivorans (Prokaryotes > Archaea > Methanobacteriota > Halococcoides) (part 1 of 4)
The steps and any description are KEGG's general ones. This genome's genes are matched to them by orthology.

## Reaction sequence 1
1) Pyruvate <=> (S)-2-Acetolactate. (S)-2-Acetolactate + CO2 <=> 2 Pyruvate (R00226, EC 2.2.1.6). Catalysed by acetolactate synthase I/II/III large subunit: ilvB (HARCEL1_01305); acetolactate synthase I/III small subunit: HARCEL1_01300.
2) (S)-2-Acetolactate <=> 3-Hydroxy-3-methyl-2-oxobutanoic acid (R05071, EC 1.1.1.86). Catalysed by ketol-acid reductoisomerase: HARCEL1_01295.
3) 3-Hydroxy-3-methyl-2-oxobutanoic acid => (R)-2,3-Dihydroxy-3-methylbutanoate. (R)-2,3-Dihydroxy-3-methylbutanoate + NADP+ <=> 3-Hydroxy-3-methyl-2-oxobutanoic acid + NADPH + H+ (R04440, EC 1.1.1.86). Catalysed by ketol-acid reductoisomerase: HARCEL1_01295.
Alternative to steps 2-3: (S)-2-Acetolactate => (R)-2,3-Dihydroxy-3-methylbutanoate. (R)-2,3-Dihydroxy-3-methylbutanoate + NADP+ <=> (S)-2-Acetolactate + NADPH + H+ (R04439, EC 1.1.1.86). Catalysed by ketol-acid reductoisomerase: HARCEL1_01295.
4) (R)-2,3-Dihydroxy-3-methylbutanoate <=> 3-Methyl-2-oxobutanoic acid. (R)-2,3-Dihydroxy-3-methylbutanoate <=> 3-Methyl-2-oxobutanoic acid + H2O (R04441, EC 4.2.1.9). Catalysed by dihydroxy-acid dehydratase: ilvD (HARCEL1_04610), ilvD (HARCEL1_07935).
5) 3-Methyl-2-oxobutanoic acid <=> L-Valine. L-Valine + 2-Oxoglutarate <=> 3-Methyl-2-oxobutanoic acid + L-Glutamate (R01214, EC 2.6.1.42). Catalysed by branched-chain amino acid aminotransferase: HARCEL1_01945, HARCEL1_03630.
6) New starting compound: 2-Oxobutanoate <=> (S)-2-Aceto-2-hydroxybutanoate. Pyruvate + 2-Oxobutanoate <=> (S)-2-Aceto-2-hydroxybutanoate + CO2 (R08648, EC 2.2.1.6). Catalysed by acetolactate synthase I/II/III large subunit: ilvB; acetolactate synthase I/III small subunit: HARCEL1_01300.
7) (S)-2-Aceto-2-hydroxybutanoate <=> (R)-3-Hydroxy-3-methyl-2-oxopentanoate (R05069, EC 1.1.1.86). Catalysed by ketol-acid reductoisomerase: HARCEL1_01295.
8) (R)-3-Hydroxy-3-methyl-2-oxopentanoate => (R)-2,3-Dihydroxy-3-methylpentanoate. (R)-2,3-Dihydroxy-3-methylpentanoate + NADP+ <=> (R)-3-Hydroxy-3-methyl-2-oxopentanoate + NADPH + H+ (R05068, EC 1.1.1.86). Catalysed by ketol-acid reductoisomerase: HARCEL1_01295.
9) (R)-2,3-Dihydroxy-3-methylpentanoate <=> (S)-3-Methyl-2-oxopentanoic acid. (R)-2,3-Dihydroxy-3-methylpentanoate <=> (S)-3-Methyl-2-oxopentanoic acid + H2O (R05070, EC 4.2.1.9). Catalysed by dihydroxy-acid dehydratase: ilvD.
10) (S)-3-Methyl-2-oxopentanoic acid <=> L-Isoleucine. L-Isoleucine + 2-Oxoglutarate <=> (S)-3-Methyl-2-oxopentanoic acid + L-Glutamate (R02199, EC 2.6.1.42). Catalysed by branched-chain amino acid aminotransferase: HARCEL1_01945, HARCEL1_03630.

## Reaction sequence 2
1) 5-Phospho-alpha-D-ribose 1-diphosphate + L-Glutamine <=> 5-Phosphoribosylamine. 5-Phosphoribosylamine + Diphosphate + L-Glutamate <=> L-Glutamine + 5-Phospho-alpha-D-ribose 1-diphosphate + H2O (R01072, EC 2.4.2.14). Catalysed by amidophosphoribosyltransferase: purF (HARCEL1_09665).
2) 5-Phosphoribosylamine <=> 5'-Phosphoribosylglycinamide. ATP + 5-Phosphoribosylamine + Glycine <=> ADP + Orthophosphate + 5'-Phosphoribosylglycinamide (R04144, EC 6.3.4.13). Catalysed by phosphoribosylamine---glycine ligase: purD (HARCEL1_02590).
3) 5'-Phosphoribosylglycinamide <=> 5'-Phosphoribosyl-N-formylglycinamide. 10-Formyltetrahydrofolate + 5'-Phosphoribosylglycinamide <=> Tetrahydrofolate + 5'-Phosphoribosyl-N-formylglycinamide (R04325, EC 2.1.2.2). Catalysed by phosphoribosylglycinamide/phosphoribosylaminoimidazolecarboxamide formyltransferase: HARCEL1_08295.
4) 5'-Phosphoribosyl-N-formylglycinamide <=> 2-(Formamido)-N1-(5'-phosphoribosyl)acetamidine. ATP + 5'-Phosphoribosyl-N-formylglycinamide + L-Glutamine + H2O <=> ADP + Orthophosphate + 2-(Formamido)-N1-(5'-phosphoribosyl)acetamidine + L-Glutamate (R04463, EC 6.3.5.3). Catalysed by phosphoribosylformylglycinamidine synthase subunit PurS: HARCEL1_06320; phosphoribosylformylglycinamidine synthase subunit PurQ / glutaminase: HARCEL1_06325; phosphoribosylformylglycinamidine synthase subunit PurL: purL (HARCEL1_10500).
5) 2-(Formamido)-N1-(5'-phosphoribosyl)acetamidine <=> Aminoimidazole ribotide. ATP + 2-(Formamido)-N1-(5'-phosphoribosyl)acetamidine <=> ADP + Orthophosphate + Aminoimidazole ribotide (R04208, EC 6.3.3.1). Catalysed by phosphoribosylformylglycinamidine cyclo-ligase: HARCEL1_09295.
6) Aminoimidazole ribotide <=> 5-Carboxyamino-1-(5-phospho-D-ribosyl)imidazole. ATP + Aminoimidazole ribotide + HCO3- <=> ADP + Orthophosphate + 5-Carboxyamino-1-(5-phospho-D-ribosyl)imidazole (R07404, EC 6.3.4.18). Catalysed by 5-(carboxyamino)imidazole ribonucleotide synthase: HARCEL1_06215.
7) 5-Carboxyamino-1-(5-phospho-D-ribosyl)imidazole <=> 1-(5-Phospho-D-ribosyl)-5-amino-4-imidazolecarboxylate (R07405, EC 5.4.99.18). Catalysed by 5-(carboxyamino)imidazole ribonucleotide mutase: purE (HARCEL1_06205).
8) 1-(5-Phospho-D-ribosyl)-5-amino-4-imidazolecarboxylate <=> 1-(5'-Phosphoribosyl)-5-amino-4-(N-succinocarboxamide)-imidazole. ATP + 1-(5-Phospho-D-ribosyl)-5-amino-4-imidazolecarboxylate + L-Aspartate <=> ADP + Orthophosphate + 1-(5'-Phosphoribosyl)-5-amino-4-(N-succinocarboxamide)-imidazole (R04591, EC 6.3.2.6). Catalysed by phosphoribosylaminoimidazole-succinocarboxamide synthase: HARCEL1_08855.
9) 1-(5'-Phosphoribosyl)-5-amino-4-(N-succinocarboxamide)-imidazole <=> 1-(5'-Phosphoribosyl)-5-amino-4-imidazolecarboxamide. 1-(5'-Phosphoribosyl)-5-amino-4-(N-succinocarboxamide)-imidazole <=> Fumarate + 1-(5'-Phosphoribosyl)-5-amino-4-imidazolecarboxamide (R04559, EC 4.3.2.2). Catalysed by adenylosuccinate lyase: HARCEL1_08280.
10) 1-(5'-Phosphoribosyl)-5-amino-4-imidazolecarboxamide <=> 1-(5'-Phosphoribosyl)-5-formamido-4-imidazolecarboxamide. 10-Formyltetrahydrofolate + 1-(5'-Phosphoribosyl)-5-amino-4-imidazolecarboxamide <=> Tetrahydrofolate + 1-(5'-Phosphoribosyl)-5-formamido-4-imidazolecarboxamide (R04560, EC 2.1.2.3). Catalysed by phosphoribosylglycinamide/phosphoribosylaminoimidazolecarboxamide formyltransferase: HARCEL1_08295.
11) 1-(5'-Phosphoribosyl)-5-formamido-4-imidazolecarboxamide <=> IMP. IMP + H2O <=> 1-(5'-Phosphoribosyl)-5-formamido-4-imidazolecarboxamide (R01127, EC 3.5.4.10). Catalysed by IMP cyclohydrolase: HARCEL1_01145.

## Reaction sequence 3 (genes listed for only part of it)
1) Acetyl-CoA <=> Acetoacetyl-CoA. 2 Acetyl-CoA <=> CoA + Acetoacetyl-CoA (R00238, EC 2.3.1.9). Catalysed by acetyl-CoA C-acetyltransferase: HARCEL1_04625.
2) Acetoacetyl-CoA + Acetyl-CoA <=> (S)-3-Hydroxy-3-methylglutaryl-CoA. (S)-3-Hydroxy-3-methylglutaryl-CoA + CoA <=> Acetyl-CoA + H2O + Acetoacetyl-CoA (R01978, EC 2.3.3.10). Catalysed by hydroxymethylglutaryl-CoA synthase: HARCEL1_06670.
3) (S)-3-Hydroxy-3-methylglutaryl-CoA <=> (R)-Mevalonate. (R)-Mevalonate + CoA + 2 NADP+ <=> (S)-3-Hydroxy-3-methylglutaryl-CoA + 2 NADPH + 2 H+ (R02082, EC 1.1.1.34). Catalysed by hydroxymethylglutaryl-CoA reductase (NADPH): HARCEL1_05980.
4) (R)-Mevalonate <=> (R)-5-Phosphomevalonate. ATP + (R)-Mevalonate <=> ADP + (R)-5-Phosphomevalonate (R02245, EC 2.7.1.36). Catalysed by mevalonate kinase: mvk (HARCEL1_05830).
5) (R)-5-Phosphomevalonate <=> trans-Anhydromevalonate 5-phosphate. (R)-5-Phosphomevalonate <=> trans-Anhydromevalonate 5-phosphate + H2O (R12894, EC 4.2.1.182). Catalysed by phosphomecalonate degydratase small subunit: HARCEL1_02640; phosphomecalonate degydratase large subunit: HARCEL1_02635.
6) trans-Anhydromevalonate 5-phosphate <=> Isopentenyl phosphate. trans-Anhydromevalonate 5-phosphate <=> Isopentenyl phosphate + CO2 (R12895, EC 4.1.1.126). Catalysed by flavin prenyltransferase: HARCEL1_02645; anhydromevalonate phosphate decarboxylase: HARCEL1_02630.
Alternative to steps 5-6: (R)-5-Phosphomevalonate <=> Isopentenyl phosphate. (R)-5-Phosphomevalonate + ATP <=> Isopentenyl phosphate + ADP + Orthophosphate + CO2 (R10561, EC 4.1.1.99). Catalysed by phosphomevalonate decarboxylase: HARCEL1_02615.
7) From the product of step 3: (R)-Mevalonate <=> (R)-Mevalonate 3-phosphate. Reaction R10779. No gene is listed for this step.
8) (R)-Mevalonate 3-phosphate <=> (R)-Mevalonate 3,5-bisphosphate. Reaction R10780. No gene is listed for this step.
9) (R)-Mevalonate 3,5-bisphosphate <=> Isopentenyl phosphate. Reaction R10781. No gene is listed for this step.
10) Isopentenyl phosphate <=> Isopentenyl diphosphate. ATP + Isopentenyl phosphate <=> ADP + Isopentenyl diphosphate (R10093, EC 2.7.4.26). Catalysed by isopentenyl phosphate kinase: HARCEL1_05835.
11) Isopentenyl diphosphate <=> Dimethylallyl diphosphate (R01123, EC 5.3.3.2). Catalysed by isopentenyl-diphosphate Delta-isomerase: HARCEL1_09610.

## Reaction sequence 4
1) ADP <=> dADP. dADP + Thioredoxin disulfide + H2O <=> Thioredoxin + ADP (R02017, EC 1.17.4.1). Catalysed by ribonucleoside-diphosphate reductase alpha chain: HARCEL1_03835, HARCEL1_09750; ribonucleoside-diphosphate reductase beta chain: HARCEL1_09745.
2) dADP <=> dATP. ATP + dADP <=> ADP + dATP (R01137, EC 2.7.4.6). Catalysed by nucleoside-diphosphate kinase: HARCEL1_06260.
3) New starting compound: GDP <=> dGDP. dGDP + Thioredoxin disulfide + H2O <=> GDP + Thioredoxin (R02019, EC 1.17.4.1). Catalysed by ribonucleoside-diphosphate reductase alpha chain: HARCEL1_03835, HARCEL1_09750; ribonucleoside-diphosphate reductase beta chain: HARCEL1_09745.
4) dGDP <=> dGTP. ATP + dGDP <=> ADP + dGTP (R01857, EC 2.7.4.6). Catalysed by nucleoside-diphosphate kinase: HARCEL1_06260.
5) New starting compound: CDP <=> dCDP. dCDP + Thioredoxin disulfide + H2O <=> Thioredoxin + CDP (R02024, EC 1.17.4.1). Catalysed by ribonucleoside-diphosphate reductase alpha chain: HARCEL1_03835, HARCEL1_09750; ribonucleoside-diphosphate reductase beta chain: HARCEL1_09745.
6) dCDP <=> dCTP. ATP + dCDP <=> ADP + dCTP (R02326, EC 2.7.4.6). Catalysed by nucleoside-diphosphate kinase: HARCEL1_06260.
7) New starting compound: UDP <=> dUDP. dUDP + Thioredoxin disulfide + H2O <=> Thioredoxin + UDP (R02018, EC 1.17.4.1). Catalysed by ribonucleoside-diphosphate reductase alpha chain: HARCEL1_03835, HARCEL1_09750; ribonucleoside-diphosphate reductase beta chain: HARCEL1_09745.
8) dUDP <=> dUTP. ATP + dUDP <=> ADP + dUTP (R02331, EC 2.7.4.6). Catalysed by nucleoside-diphosphate kinase: HARCEL1_06260.

## Reaction sequence 5
1) Oxaloacetate + Acetyl-CoA <=> Citrate. Citrate + CoA <=> Acetyl-CoA + H2O + Oxaloacetate (R00351, EC 2.3.3.1, 2.3.3.5). Catalysed by citrate synthase: HARCEL1_08460.
2) Citrate <=> Isocitrate. Citrate <=> cis-Aconitate + H2O (R01325, EC 4.2.1.3). Catalysed by aconitate hydratase: HARCEL1_08370. Then: Isocitrate <=> cis-Aconitate + H2O (R01900, EC 4.2.1.3). Catalysed by aconitate hydratase: HARCEL1_08370. Alternatively: Citrate <=> Isocitrate (R01324, EC 4.2.1.3). Catalysed by aconitate hydratase: HARCEL1_08370.
3) Isocitrate <=> 2-Oxoglutarate. Isocitrate + NADP+ <=> Oxalosuccinate + NADPH + H+ (R01899, EC 1.1.1.42). Catalysed by isocitrate dehydrogenase: HARCEL1_07125. Then: Oxalosuccinate <=> 2-Oxoglutarate + CO2 (R00268, EC 1.1.1.42). Catalysed by isocitrate dehydrogenase: HARCEL1_07125. Alternatively: Isocitrate + NADP+ <=> 2-Oxoglutarate + CO2 + NADPH + H+ (R00267, EC 1.1.1.42). Catalysed by isocitrate dehydrogenase: HARCEL1_07125.

## Reaction sequence 6
1) Chorismate <=> Anthranilate. Chorismate + Ammonia <=> Anthranilate + Pyruvate + H2O (R00985, EC 4.1.3.27). Catalysed by anthranilate synthase component I: HARCEL1_03640, trpE (HARCEL1_09565); anthranilate synthase component II: HARCEL1_03635, HARCEL1_09570. Alternatively: Chorismate + L-Glutamine <=> Anthranilate + Pyruvate + L-Glutamate (R00986, EC 4.1.3.27). Catalysed by anthranilate synthase component I: HARCEL1_03640, trpE; anthranilate synthase component II: HARCEL1_03635, HARCEL1_09570.
2) Anthranilate <=> N-(5-Phospho-D-ribosyl)anthranilate. N-(5-Phospho-D-ribosyl)anthranilate + Diphosphate <=> Anthranilate + 5-Phospho-alpha-D-ribose 1-diphosphate (R01073, EC 2.4.2.18). Catalysed by anthranilate phosphoribosyltransferase: HARCEL1_05370, trpD (HARCEL1_09555).
3) N-(5-Phospho-D-ribosyl)anthranilate <=> 1-(2-Carboxyphenylamino)-1-deoxy-D-ribulose 5-phosphate (R03509, EC 5.3.1.24). Catalysed by phosphoribosylanthranilate isomerase: HARCEL1_09560.
4) 1-(2-Carboxyphenylamino)-1-deoxy-D-ribulose 5-phosphate <=> Indoleglycerol phosphate. 1-(2-Carboxyphenylamino)-1-deoxy-D-ribulose 5-phosphate <=> Indoleglycerol phosphate + CO2 + H2O (R03508, EC 4.1.1.48). Catalysed by indole-3-glycerol phosphate synthase: HARCEL1_08480.
5) Indoleglycerol phosphate <=> L-Tryptophan. L-Serine + Indoleglycerol phosphate <=> L-Tryptophan + D-Glyceraldehyde 3-phosphate + H2O (R02722, EC 4.2.1.20). Catalysed by tryptophan synthase alpha chain: HARCEL1_08470; tryptophan synthase beta chain: trpB (HARCEL1_03080), trpB (HARCEL1_08475).

## Reaction sequence 7
1) L-Glutamine <=> Carbamoyl phosphate. 2 ATP + L-Glutamine + HCO3- + H2O <=> 2 ADP + Orthophosphate + L-Glutamate + Carbamoyl phosphate (R00575, EC 6.3.5.5). Catalysed by carbamoyl-phosphate synthase large subunit: HARCEL1_08495; carbamoyl-phosphate synthase small subunit: HARCEL1_03845.
2) Carbamoyl phosphate <=> N-Carbamoyl-L-aspartate. Carbamoyl phosphate + L-Aspartate <=> Orthophosphate + N-Carbamoyl-L-aspartate (R01397, EC 2.1.3.2). Catalysed by aspartate carbamoyltransferase catalytic subunit: HARCEL1_05900; aspartate carbamoyltransferase regulatory subunit: HARCEL1_05905.
3) N-Carbamoyl-L-aspartate <=> (S)-Dihydroorotate. (S)-Dihydroorotate + H2O <=> N-Carbamoyl-L-aspartate (R01993, EC 3.5.2.3). Catalysed by dihydroorotase: HARCEL1_01705.
4) (S)-Dihydroorotate <=> Orotate. (S)-Dihydroorotate + Quinone <=> Orotate + Hydroquinone (R01868, EC 1.3.5.2). Catalysed by dihydroorotate dehydrogenase: HARCEL1_01190.
5) Orotate + 5-Phospho-alpha-D-ribose 1-diphosphate <=> Orotidine 5'-phosphate. Orotidine 5'-phosphate + Diphosphate <=> Orotate + 5-Phospho-alpha-D-ribose 1-diphosphate (R01870, EC 2.4.2.10). Catalysed by orotate phosphoribosyltransferase: HARCEL1_06120.
6) Orotidine 5'-phosphate <=> UMP. Orotidine 5'-phosphate <=> UMP + CO2 (R00965, EC 4.1.1.23). Catalysed by orotidine-5'-phosphate decarboxylase: pyrF (HARCEL1_05585).

## Reaction sequence 8
1) Glycerone phosphate <=> D-Glyceraldehyde 3-phosphate. D-Glyceraldehyde 3-phosphate <=> Glycerone phosphate (R01015, EC 5.3.1.1). Catalysed by triosephosphate isomerase (TIM): tpiA (HARCEL1_06165).
2) D-Glyceraldehyde 3-phosphate <=> 3-Phospho-D-glyceroyl phosphate. D-Glyceraldehyde 3-phosphate + Orthophosphate + NAD+ <=> 3-Phospho-D-glyceroyl phosphate + NADH + H+ (R01061, EC 1.2.1.12). Catalysed by glyceraldehyde 3-phosphate dehydrogenase (phosphorylating): gap (HARCEL1_06435).
3) 3-Phospho-D-glyceroyl phosphate <=> 3-Phospho-D-glycerate. ATP + 3-Phospho-D-glycerate <=> ADP + 3-Phospho-D-glyceroyl phosphate (R01512, EC 2.7.2.3). Catalysed by phosphoglycerate kinase: pgk (HARCEL1_06430).
4) 3-Phospho-D-glycerate <=> 2-Phospho-D-glycerate. 2-Phospho-D-glycerate <=> 3-Phospho-D-glycerate (R01518, EC 5.4.2.12). Catalysed by 2,3-bisphosphoglycerate-independent phosphoglycerate mutase: HARCEL1_06370.
5) 2-Phospho-D-glycerate <=> Phosphoenolpyruvate. 2-Phospho-D-glycerate <=> Phosphoenolpyruvate + H2O (R00658, EC 4.2.1.11). Catalysed by enolase 1/2/3: HARCEL1_03390.
6) Phosphoenolpyruvate <=> Pyruvate. ATP + Pyruvate <=> ADP + Phosphoenolpyruvate (R00200, EC 2.7.1.40). Catalysed by pyruvate kinase: pyk (HARCEL1_07015).

## Reaction sequence 9
1) L-Aspartate <=> 4-Phospho-L-aspartate. ATP + L-Aspartate <=> ADP + 4-Phospho-L-aspartate (R00480, EC 2.7.2.4). Catalysed by aspartate kinase: HARCEL1_01665.
2) 4-Phospho-L-aspartate <=> L-Aspartate 4-semialdehyde. L-Aspartate 4-semialdehyde + Orthophosphate + NADP+ <=> 4-Phospho-L-aspartate + NADPH + H+ (R02291, EC 1.2.1.11). Catalysed by aspartate-semialdehyde dehydrogenase: asd (HARCEL1_05775).
3) L-Aspartate 4-semialdehyde <=> L-Homoserine. L-Homoserine + NAD+ <=> L-Aspartate 4-semialdehyde + NADH + H+ (R01773, EC 1.1.1.3). Catalysed by homoserine dehydrogenase: HARCEL1_03585. Alternatively: L-Homoserine + NADP+ <=> L-Aspartate 4-semialdehyde + NADPH + H+ (R01775, EC 1.1.1.3). Catalysed by homoserine dehydrogenase: HARCEL1_03585.
4) L-Homoserine <=> O-Phospho-L-homoserine. ATP + L-Homoserine <=> ADP + O-Phospho-L-homoserine (R01771, EC 2.7.1.39). Catalysed by homoserine kinase: HARCEL1_02740.
5) O-Phospho-L-homoserine <=> L-Threonine. O-Phospho-L-homoserine + H2O <=> L-Threonine + Orthophosphate (R01466, EC 4.2.3.1). Catalysed by threonine synthase: HARCEL1_00020, HARCEL1_08625.

## Reaction sequence 10
1) 5-Amino-6-(1-D-ribitylamino)uracil <=> 5-Amino-5-(4-hydroxybenzyl)-6-(D-ribitylimino)-5,6-dihydrouracil. 5-Amino-6-(1-D-ribitylamino)uracil + L-Tyrosine + S-Adenosyl-L-methionine <=> 5-Amino-5-(4-hydroxybenzyl)-6-(D-ribitylimino)-5,6-dihydrouracil + Iminoglycine + L-Methionine + 5'-Deoxyadenosine (R12161, EC 2.5.1.147). Catalysed by 5-amino-6-(D-ribitylamino)uracil---L-tyrosine 4-hydroxyphenyl transferase: HARCEL1_05825.
2) 5-Amino-5-(4-hydroxybenzyl)-6-(D-ribitylimino)-5,6-dihydrouracil <=> 7,8-Didemethyl-8-hydroxy-5-deazariboflavin. 5-Amino-5-(4-hydroxybenzyl)-6-(D-ribitylimino)-5,6-dihydrouracil + S-Adenosyl-L-methionine <=> 7,8-Didemethyl-8-hydroxy-5-deazariboflavin + Ammonia + L-Methionine + 5'-Deoxyadenosine (R12162, EC 4.3.1.32). Catalysed by 7,8-didemethyl-8-hydroxy-5-deazariboflavin synthase: HARCEL1_07480.
3) New starting compound: (2S)-2-Phospholactate <=> (2S)-Lactyl-2-diphospho-5'-guanosine. (2S)-2-Phospholactate + GTP <=> (2S)-Lactyl-2-diphospho-5'-guanosine + Diphosphate (R09397, EC 2.7.7.68). Catalysed by 2-phospho-L-lactate/phosphoenolpyruvate guanylyltransferase: cofC (HARCEL1_07495).
4) (2S)-Lactyl-2-diphospho-5'-guanosine + 7,8-Didemethyl-8-hydroxy-5-deazariboflavin <=> Coenzyme F420-0. 7,8-Didemethyl-8-hydroxy-5-deazariboflavin + (2S)-Lactyl-2-diphospho-5'-guanosine <=> Coenzyme F420-0 + GMP (R09398, EC 2.7.8.28). Catalysed by LPPG:FO 2-phospho-L-lactate transferase: HARCEL1_06895.
5) Coenzyme F420-0 <=> Coenzyme F420-1. Coenzyme F420-0 + GTP + L-Glutamate <=> Coenzyme F420-1 + GDP + Orthophosphate (R09399, EC 6.3.2.31). Catalysed by coenzyme F420-0:L-glutamate ligase / coenzyme F420-1:gamma-L-glutamate ligase: HARCEL1_05635.
6) Coenzyme F420-1 <=> Coenzyme F420. Coenzyme F420-1 + GTP + L-Glutamate <=> Coenzyme F420 + GDP + Orthophosphate (R09400, EC 6.3.2.34). Catalysed by coenzyme F420-0:L-glutamate ligase / coenzyme F420-1:gamma-L-glutamate ligase: HARCEL1_05635.

## Reaction sequence 11
1) UDP <=> dUDP. Reaction R02018 (HARCEL1_03835, HARCEL1_09750, HARCEL1_09745), as in step 7 of reaction sequence 4.
2) dUDP <=> dUTP. Reaction R02331 (HARCEL1_06260), as in step 8 of reaction sequence 4.
3) dUTP <=> dUMP. dUTP + H2O <=> dUMP + Diphosphate (R02100, EC 3.6.1.23). Catalysed by dUTP diphosphatase: HARCEL1_05615.
4) dUMP <=> dTMP. 5,10-Methylenetetrahydrofolate + dUMP + NADPH + H+ <=> Tetrahydrofolate + dTMP + NADP+ (R06613, EC 2.1.1.148). Catalysed by thymidylate synthase (FAD): thyX (HARCEL1_07165).
5) dTMP <=> dTDP. ATP + dTMP <=> ADP + dTDP (R02094, EC 2.7.4.9). Catalysed by dTMP kinase: HARCEL1_07650.
6) dTDP <=> dTTP. ATP + dTDP <=> ADP + dTTP (R02093, EC 2.7.4.6). Catalysed by nucleoside-diphosphate kinase: HARCEL1_06260.

## Reaction sequence 12
1) Lycopene <=> Dihydroisopentenyldehydrorhodopin. Dimethylallyl diphosphate + Lycopene + H2O <=> Dihydroisopentenyldehydrorhodopin + Diphosphate (R12285, EC 2.5.1.150). Catalysed by lycopene elongase/hydratase (dihydrobisanhydrobacterioruberin-forming): HARCEL1_04565.
2) Dihydroisopentenyldehydrorhodopin <=> Isopentenyldehydrorhodopin. Dihydroisopentenyldehydrorhodopin + Acceptor <=> Isopentenyldehydrorhodopin + Reduced acceptor (R12708, EC 1.3.99.37). Catalysed by 1-hydroxy-2-isopentenylcarotenoid 3,4-desaturase: HARCEL1_04560, HARCEL1_05665.
3) Isopentenyldehydrorhodopin <=> Dihydrobisanhydrobacterioruberin. Dimethylallyl diphosphate + Isopentenyldehydrorhodopin + H2O <=> Dihydrobisanhydrobacterioruberin + Diphosphate (R12286, EC 2.5.1.150). Catalysed by lycopene elongase/hydratase (dihydrobisanhydrobacterioruberin-forming): HARCEL1_04565.
4) Dihydrobisanhydrobacterioruberin <=> Bisanhydrobacterioruberin. Dihydrobisanhydrobacterioruberin + Acceptor <=> Bisanhydrobacterioruberin + Reduced acceptor (R12709, EC 1.3.99.37). Catalysed by 1-hydroxy-2-isopentenylcarotenoid 3,4-desaturase: HARCEL1_04560, HARCEL1_05665.
5) Bisanhydrobacterioruberin <=> Monoanhydrobacterioruberin. Monoanhydrobacterioruberin <=> Bisanhydrobacterioruberin + H2O (R12712, EC 4.2.1.161). Catalysed by bisanhydrobacterioruberin hydratase: HARCEL1_04570.
6) Monoanhydrobacterioruberin <=> Bacterioruberin. Bacterioruberin <=> Monoanhydrobacterioruberin + H2O (R12711, EC 4.2.1.161). Catalysed by bisanhydrobacterioruberin hydratase: HARCEL1_04570.

## Reaction sequence 13
1) UMP <=> UDP. ATP + UMP <=> ADP + UDP (R00158, EC 2.7.4.22). Catalysed by uridylate kinase: HARCEL1_08545.
2) UDP <=> UTP. ATP + UDP <=> ADP + UTP (R00156, EC 2.7.4.6). Catalysed by nucleoside-diphosphate kinase: HARCEL1_06260.
3) UTP <=> CTP. ATP + UTP + Ammonia <=> ADP + Orthophosphate + CTP (R00571, EC 6.3.4.2). Catalysed by CTP synthase: HARCEL1_05845. Alternatively: ATP + UTP + L-Glutamine + H2O <=> ADP + Orthophosphate + CTP + L-Glutamate (R00573, EC 6.3.4.2). Catalysed by CTP synthase: HARCEL1_05845.
4) CTP <=> CDP. ATP + CDP <=> ADP + CTP (R00570, EC 2.7.4.6). Catalysed by nucleoside-diphosphate kinase: HARCEL1_06260.

## Reaction sequence 14
1) L-Glutamate <=> LysW-L-glutamate. L-Glutamate + alpha-Aminoadipate carrier protein LysW + ATP <=> LysW-L-glutamate + ADP + Orthophosphate (R10929, EC 6.3.2.60). Catalysed by glutamate---[amino group carrier protein] ligase: lysX (HARCEL1_01525).
2) LysW-L-glutamate <=> LysW-L-glutamyl 5-phosphate. LysW-L-glutamate + ATP <=> LysW-L-glutamyl 5-phosphate + ADP (R10930, EC 2.7.2.19). Catalysed by [amino group carrier protein]-L-2-aminoadipate/L-glutamate 6-kinase: argB (HARCEL1_01515).
3) LysW-L-glutamyl 5-phosphate <=> LysW-L-glutamate 5-semialdehyde. LysW-L-glutamyl 5-phosphate + NADPH + H+ <=> LysW-L-glutamate 5-semialdehyde + NADP+ + Orthophosphate (R10931, EC 1.2.1.106). Catalysed by [amino group carrier protein]-6-phospho-L-2-aminoadipate/5-phospho-L-glutamate reductase: HARCEL1_01520.
4) LysW-L-glutamate 5-semialdehyde <=> LysW-L-ornithine. LysW-L-glutamate 5-semialdehyde + L-Glutamate <=> LysW-L-ornithine + 2-Oxoglutarate (R10932, EC 2.6.1.-). Catalysed by [amino-group carrier protein]-gamma-(L-lysyl/L-ornithyl)-L-glutamate aminotransferase: HARCEL1_01510.
5) LysW-L-ornithine <=> L-Ornithine. LysW-L-ornithine + H2O <=> L-Ornithine + alpha-Aminoadipate carrier protein LysW (R10933, EC 3.5.1.132). Catalysed by [amino group carrier protein]-lysine/ornithine hydrolase: HARCEL1_01505.

## Reaction sequence 15 (genes listed for only part of it)
1) Glycine + NAD+ <=> ADP-5-ethyl-4-methylthiazole-2-carboxylate. NAD+ + Glycine + Hydrogen sulfide <=> Nicotinamide + ADP-5-ethyl-4-methylthiazole-2-carboxylate + 3 H2O (R12026, EC 2.4.2.59). Catalysed by sulfide-dependent adenosine diphosphate thiazole synthase: HARCEL1_09615.
2) ADP-5-ethyl-4-methylthiazole-2-carboxylate <=> 2-(2-Carboxy-4-methylthiazol-5-yl)ethyl phosphate. Reaction R10711. No gene is listed for this step.
3) New starting compound: Aminoimidazole ribotide <=> 4-Amino-2-methyl-5-(phosphooxymethyl)pyrimidine. Aminoimidazole ribotide + S-Adenosyl-L-methionine <=> 4-Amino-2-methyl-5-(phosphooxymethyl)pyrimidine + 5'-Deoxyadenosine + L-Methionine + Formate + CO (R03472, EC 4.1.99.17). Catalysed by phosphomethylpyrimidine synthase: HARCEL1_05560.
4) 4-Amino-2-methyl-5-(phosphooxymethyl)pyrimidine <=> 4-Amino-5-hydroxymethyl-2-methylpyrimidine diphosphate. ATP + 4-Amino-2-methyl-5-(phosphooxymethyl)pyrimidine <=> ADP + 4-Amino-5-hydroxymethyl-2-methylpyrimidine diphosphate (R04509, EC 2.7.4.7). Catalysed by hydroxymethylpyrimidine kinase / phosphomethylpyrimidine kinase / thiamine-phosphate diphosphorylase: thiD (HARCEL1_03120).
5) 4-Amino-5-hydroxymethyl-2-methylpyrimidine diphosphate + 2-(2-Carboxy-4-methylthiazol-5-yl)ethyl phosphate <=> Thiamin monophosphate. 4-Amino-5-hydroxymethyl-2-methylpyrimidine diphosphate + 2-(2-Carboxy-4-methylthiazol-5-yl)ethyl phosphate <=> Thiamin monophosphate + Diphosphate + CO2 (R10712, EC 2.5.1.3). Catalysed by thiamine-phosphate pyrophosphorylase: thiE (HARCEL1_06010); hydroxymethylpyrimidine kinase / phosphomethylpyrimidine kinase / thiamine-phosphate diphosphorylase: thiD.
6) Thiamin monophosphate <=> Thiamin diphosphate. ATP + Thiamin monophosphate <=> ADP + Thiamin diphosphate (R00617, EC 2.7.4.16). Catalysed by thiamine-monophosphate kinase: thiL (HARCEL1_08530).

## Reaction sequence 16
1) IMP <=> N6-(1,2-Dicarboxyethyl)-AMP. GTP + IMP + L-Aspartate <=> GDP + Orthophosphate + N6-(1,2-Dicarboxyethyl)-AMP (R01135, EC 6.3.4.4). Catalysed by adenylosuccinate synthase: HARCEL1_00945.
2) N6-(1,2-Dicarboxyethyl)-AMP <=> AMP. N6-(1,2-Dicarboxyethyl)-AMP <=> Fumarate + AMP (R01083, EC 4.3.2.2). Catalysed by adenylosuccinate lyase: HARCEL1_08280.
3) AMP <=> ADP. ATP + AMP <=> 2 ADP (R00127, EC 2.7.4.3). Catalysed by adenylate kinase: HARCEL1_03885; adenylate kinase: HARCEL1_10715.
4) ADP <=> ATP. ATP + NDP <=> ADP + Nucleoside triphosphate (R00331, EC 2.7.4.6). Catalysed by nucleoside-diphosphate kinase: HARCEL1_06260.

## Reaction sequence 17
1) Pyruvate <=> (R)-2-Methylmalate. Acetyl-CoA + Pyruvate + H2O <=> (R)-2-Methylmalate + CoA (R07399, EC 2.3.3.21). Catalysed by (R)-citramalate synthase: HARCEL1_04275.
2) (R)-2-Methylmalate <=> 2-Methylmaleate. (R)-2-Methylmalate <=> 2-Methylmaleate + H2O (R03896, EC 4.2.1.35). Catalysed by 3-isopropylmalate/(R)-2-methylmalate dehydratase large subunit: leuC (HARCEL1_01290); 3-isopropylmalate/(R)-2-methylmalate dehydratase small subunit: leuD (HARCEL1_01285).
3) 2-Methylmaleate <=> D-erythro-3-Methylmalate. 2-Methylmaleate + H2O <=> D-erythro-3-Methylmalate (R03898, EC 4.2.1.35). Catalysed by 3-isopropylmalate/(R)-2-methylmalate dehydratase large subunit: leuC; 3-isopropylmalate/(R)-2-methylmalate dehydratase small subunit: leuD.
4) D-erythro-3-Methylmalate <=> 2-Oxobutanoate. 2-Oxobutanoate + CO2 + NADH + H+ <=> D-erythro-3-Methylmalate + NAD+ (R00994, EC 1.1.1.85). Catalysed by 3-isopropylmalate dehydrogenase: HARCEL1_08685.

## Reaction sequence 18
1) 3-Methyl-2-oxobutanoic acid + Acetyl-CoA <=> alpha-Isopropylmalate. alpha-Isopropylmalate + CoA <=> Acetyl-CoA + 3-Methyl-2-oxobutanoic acid + H2O (R01213, EC 2.3.3.13). Catalysed by 2-isopropylmalate synthase: HARCEL1_01310.
2) alpha-Isopropylmalate => (2R,3S)-3-Isopropylmalate. alpha-Isopropylmalate <=> 2-Isopropylmaleate + H2O (R03968, EC 4.2.1.33). Catalysed by 3-isopropylmalate/(R)-2-methylmalate dehydratase large subunit: leuC; 3-isopropylmalate/(R)-2-methylmalate dehydratase small subunit: leuD. Then: (2R,3S)-3-Isopropylmalate <=> 2-Isopropylmaleate + H2O (R04001, EC 4.2.1.33). Catalysed by 3-isopropylmalate/(R)-2-methylmalate dehydratase large subunit: leuC; 3-isopropylmalate/(R)-2-methylmalate dehydratase small subunit: leuD.
3) (2R,3S)-3-Isopropylmalate <=> 4-Methyl-2-oxopentanoate. (2R,3S)-3-Isopropylmalate + NAD+ <=> (2S)-2-Isopropyl-3-oxosuccinate + NADH + H+ (R04426, EC 1.1.1.85). Catalysed by 3-isopropylmalate dehydrogenase: HARCEL1_08685. Then: 4-Methyl-2-oxopentanoate + CO2 <=> (2S)-2-Isopropyl-3-oxosuccinate (R01652). Non-enzymatic.

## Reaction sequence 19
1) Siroheme <=> 12,18-Didecarboxysiroheme. Siroheme <=> 12,18-Didecarboxysiroheme + 2 CO2 (R12000, EC 4.1.1.111). Catalysed by siroheme decarboxylase: HARCEL1_06040, HARCEL1_06200.
2) 12,18-Didecarboxysiroheme <=> Fe-coproporphyrin III (R12001). Catalysed by Fe-coproporphyrin III synthase: HARCEL1_04455.
3) Fe-coproporphyrin III <=> Heme. Fe-coproporphyrin III + 2 S-Adenosyl-L-methionine <=> Heme + 2 CO2 + 2 5'-Deoxyadenosine + 2 L-Methionine (R12002, EC 1.3.98.6). Catalysed by AdoMet-dependent heme synthase: HARCEL1_04460. Alternatively: Fe-coproporphyrin III + 2 Hydrogen peroxide <=> Heme + 2 CO2 + 4 H2O (R11522, EC 1.3.98.5). Catalysed by hydrogen peroxide-dependent heme synthase: HARCEL1_08860.

## Reaction sequence 20
1) D-Fructose 6-phosphate <=> D-Glucosamine 6-phosphate. L-Glutamine + D-Fructose 6-phosphate <=> L-Glutamate + D-Glucosamine 6-phosphate (R00768, EC 2.6.1.16). Catalysed by glutamine---fructose-6-phosphate transaminase (isomerizing): glmS (HARCEL1_02355), glmS (HARCEL1_11920).
2) D-Glucosamine 6-phosphate <=> alpha-D-Glucosamine 1-phosphate. alpha-D-Glucosamine 1-phosphate <=> D-Glucosamine 6-phosphate (R02060, EC 5.4.2.10). Catalysed by phosphoglucosamine mutase: HARCEL1_11780.
3) alpha-D-Glucosamine 1-phosphate <=> N-Acetyl-alpha-D-glucosamine 1-phosphate. Acetyl-CoA + alpha-D-Glucosamine 1-phosphate <=> CoA + N-Acetyl-alpha-D-glucosamine 1-phosphate (R05332, EC 2.3.1.157). Catalysed by UDP-N-acetylglucosamine diphosphorylase / glucose-1-phosphate thymidylyltransferase / UDP-N-acetylgalactosamine diphosphorylase / glucosamine-1-phosphate N-acetyltransferase / galactosamine-1-phosphate N-acetyltransferase: HARCEL1_07290, HARCEL1_11810.
4) N-Acetyl-alpha-D-glucosamine 1-phosphate <=> UDP-N-acetyl-alpha-D-glucosamine. UTP + N-Acetyl-alpha-D-glucosamine 1-phosphate <=> Diphosphate + UDP-N-acetyl-alpha-D-glucosamine (R00416, EC 2.7.7.23). Catalysed by UDP-N-acetylglucosamine diphosphorylase / glucose-1-phosphate thymidylyltransferase / UDP-N-acetylgalactosamine diphosphorylase / glucosamine-1-phosphate N-acetyltransferase / galactosamine-1-phosphate N-acetyltransferase: HARCEL1_07290, HARCEL1_11810.

## Reaction sequence 21
1) Dimethylallyl diphosphate + Isopentenyl diphosphate <=> Geranyl diphosphate. Dimethylallyl diphosphate + Isopentenyl diphosphate <=> Diphosphate + Geranyl diphosphate (R01658, EC 2.5.1.1). Catalysed by geranylgeranyl diphosphate synthase, type I: HARCEL1_06605, HARCEL1_06710, HARCEL1_10075.
2) Geranyl diphosphate + Isopentenyl diphosphate <=> trans,trans-Farnesyl diphosphate. Geranyl diphosphate + Isopentenyl diphosphate <=> Diphosphate + trans,trans-Farnesyl diphosphate (R02003, EC 2.5.1.10). Catalysed by geranylgeranyl diphosphate synthase, type I: HARCEL1_06605, HARCEL1_06710, HARCEL1_10075.
3) trans,trans-Farnesyl diphosphate + Isopentenyl diphosphate <=> Geranylgeranyl diphosphate. trans,trans-Farnesyl diphosphate + Isopentenyl diphosphate <=> Diphosphate + Geranylgeranyl diphosphate (R02061, EC 2.5.1.29). Catalysed by geranylgeranyl diphosphate synthase, type I: HARCEL1_06605, HARCEL1_06710, HARCEL1_10075.

## Reaction sequence 22
1) L-Glutamate <=> L-Glutamyl 5-phosphate. ATP + L-Glutamate <=> ADP + L-Glutamyl 5-phosphate (R00239, EC 2.7.2.11). Catalysed by glutamate 5-kinase: proB (HARCEL1_03315).
2) L-Glutamyl 5-phosphate <=> L-Glutamate 5-semialdehyde. L-Glutamate 5-semialdehyde + Orthophosphate + NADP+ <=> L-Glutamyl 5-phosphate + NADPH + H+ (R03313, EC 1.2.1.41). Catalysed by glutamate-5-semialdehyde dehydrogenase: HARCEL1_11500.
3) L-Glutamate 5-semialdehyde <=> (S)-1-Pyrroline-5-carboxylate. L-Glutamate 5-semialdehyde <=> (S)-1-Pyrroline-5-carboxylate + H2O (R03314). Non-enzymatic.
4) (S)-1-Pyrroline-5-carboxylate <=> L-Proline. L-Proline + NADP+ <=> (S)-1-Pyrroline-5-carboxylate + NADPH + H+ (R01251, EC 1.5.1.2). Catalysed by pyrroline-5-carboxylate reductase: proC (HARCEL1_03310).

## Reaction sequence 23 (genes listed for only part of it)
1) Pyruvate + Thiamin diphosphate => 2-(alpha-Hydroxyethyl)thiamine diphosphate. Pyruvate + Thiamin diphosphate <=> 2-(alpha-Hydroxyethyl)thiamine diphosphate + CO2 (R00014, EC 2.2.1.6). Catalysed by acetolactate synthase I/II/III large subunit: ilvB; acetolactate synthase I/III small subunit: HARCEL1_01300.
2) 2-(alpha-Hydroxyethyl)thiamine diphosphate + Enzyme N6-(lipoyl)lysine => [Dihydrolipoyllysine-residue acetyltransferase] S-acetyldihydrolipoyllysine + Thiamin diphosphate. Reaction R03270. No gene is listed for this step.
3) [Dihydrolipoyllysine-residue acetyltransferase] S-acetyldihydrolipoyllysine => Acetyl-CoA + Enzyme N6-(dihydrolipoyl)lysine. Reaction R02569. No gene is listed for this step.

The pathway described above: Metabolic pathways - Halococcoides cellulosivorans
KEGG pathway harc01100
Class: Pathway map
